Transport in Butyricicoccus sp. N15.MGS-46
Subsystem of 1828555.0 (lanl/friendlyNets), a genome-scale metabolic model of Butyricicoccus sp. N15.MGS-46. It holds 116 reactions and 79 genes.
The model file names no subsystems; reactions are grouped by the subsystem or pathway that their identifiers have in BiGG, VMH, KEGG or MetaCyc, so a group may be only a fragment of its pathway.

reaction | equation | compartment | EC | gene rule | PMID
D-galactose transport via ABC system | Galactose [extracellular space] + H2O [cytosol] + ATP [cytosol] → Galactose [cytosol] + ADP [cytosol] + Phosphate [cytosol] + H+ [cytosol] | several | - | WP_118564723.1 | -
L-methionine R-oxide transport via ABC system | L-methionine R-oxide [extracellular space] + H2O [cytosol] + ATP [cytosol] → L-methionine R-oxide [cytosol] + ADP [cytosol] + Phosphate [cytosol] + H+ [cytosol] | several | - | (WP_118284818.1 or WP_118480581.1) and (WP_118479750.1 or WP_118480585.1) | -
Lead (Pb+2) ABC transporter | Pb [cytosol] + H2O [cytosol] + ATP [cytosol] → Pb [extracellular space] + ADP [cytosol] + Phosphate [cytosol] + H+ [cytosol] | several | - | WP_118478174.1 or WP_270478180.1 or WP_118480103.1 or WP_118753460.1 | -
oligopeptide-transporting ATPase | L-alanylglycine [extracellular space] + H2O [cytosol] + ATP [cytosol] → L-alanylglycine [cytosol] + ADP [cytosol] + Phosphate [cytosol] + H+ [cytosol] | several | 3.6.3.23, 3.A.1.5.- | WP_270478288.1 or WP_270477145.1 | -
Dipeptide transport via ABC system (ala-thr) | ala-L-Thr-L [extracellular space] + H2O [cytosol] + ATP [cytosol] → ala-L-Thr-L [cytosol] + ADP [cytosol] + Phosphate [cytosol] + H+ [cytosol] | several | 3.A.1.5.- | WP_270478288.1 or WP_270477145.1 | -
Dipeptide transport via ABC system (ala-glu) | ala-L-glu-L [extracellular space] + H2O [cytosol] + ATP [cytosol] → ala-L-glu-L [cytosol] + ADP [cytosol] + Phosphate [cytosol] + H+ [cytosol] | several | 3.A.1.5.- | WP_270478288.1 or WP_270477145.1 | -
salicin transport via PEP:Pyr PTS | Phosphoenolpyruvate [cytosol] + Salicin [extracellular space] ⇌ Salicin-6P [cytosol] + Pyruvate [cytosol] | several | - | WP_270477029.1 or WP_118479491.1 | -
D-glucosamine transport via PEP:Pyr PTS | GLUM [extracellular space] + Phosphoenolpyruvate [cytosol] ⇌ D-Glucosamine phosphate [cytosol] + Pyruvate [cytosol] | several | - | WP_270477029.1 or WP_118479491.1 | -
D-fructose transport via PEP:Pyr PTS | D-Fructose [extracellular space] + Phosphoenolpyruvate [cytosol] ⇌ D-fructose-1-phosphate [cytosol] + Pyruvate [cytosol] | several | - | WP_270477029.1 or WP_118479491.1 | -
mannitol transport via PEP:Pyr PTS | D-Mannitol [extracellular space] + Phosphoenolpyruvate [cytosol] ⇌ D-mannitol-1-phosphate [cytosol] + Pyruvate [cytosol] | several | - | WP_270477029.1 or WP_118479491.1 | -
maltose transport via PEP:Pyr PTS | Maltose [extracellular space] + Phosphoenolpyruvate [cytosol] ⇌ maltose-6-phosphate [cytosol] + Pyruvate [cytosol] | several | - | WP_270477029.1 or WP_118479491.1 | -
sucrose transport via PEP:Pyr PTS | Sucrose [extracellular space] + Phosphoenolpyruvate [cytosol] ⇌ 6-Phosphosucrose [cytosol] + Pyruvate [cytosol] | several | - | WP_270477029.1 or WP_118479491.1 | -
Galactitol transport via PEP:Pyr PTS | Dulcose [extracellular space] + Phosphoenolpyruvate [cytosol] ⇌ Galactitol 1-phosphate [cytosol] + Pyruvate [cytosol] | several | - | (WP_270477029.1 or WP_118479491.1) and WP_118729053.1 | -
N-Acetyl-D-glucosamine transport via PEP:Pyr PTS | N-Acetyl-D-glucosamine [extracellular space] + Phosphoenolpyruvate [cytosol] ⇌ Pyruvate [cytosol] + N-Acetyl-D-glucosamine 6-phosphate [cytosol] | several | - | WP_270477029.1 or WP_118479491.1 | -
arbutin transport via PEP:Pyr PTS | Ursin [extracellular space] + Phosphoenolpyruvate [cytosol] ⇌ Arbutin-6P [cytosol] + Pyruvate [cytosol] | several | - | WP_270477029.1 or WP_118479491.1 | -
Fructose transport via PEP:Pyr PTS (f6p generating) (periplasm) | Phosphoenolpyruvate [cytosol] + D-Fructose [extracellular space] ⇌ Pyruvate [cytosol] + D-fructose-6-phosphate [cytosol] | several | - | WP_117489526.1 or WP_117489529.1 or WP_118478950.1 or WP_270477036.1 | -
D-sorbitol transport via PEP:Pyr PTS (periplasm) | Sorbitol [extracellular space] + Phosphoenolpyruvate [cytosol] ⇌ Sorbitol 6-phosphate [cytosol] + Pyruvate [cytosol] | several | - | WP_270477029.1 or WP_118479491.1 | -
D-mannose transport via PEP:Pyr PTS | D-Mannose [extracellular space] + Phosphoenolpyruvate [cytosol] ⇌ D-mannose-6-phosphate [cytosol] + Pyruvate [cytosol] | several | - | WP_117489526.1 or WP_117489529.1 or WP_118478950.1 or WP_270477036.1 or WP_270477029.1 or WP_118479491.1 | -
D-glucose transport via PEP:Pyr PTS | D-Glucose [extracellular space] + Phosphoenolpyruvate [cytosol] ⇌ Pyruvate [cytosol] + D-glucose-6-phosphate [cytosol] | several | - | WP_117489539.1 or WP_270418491.1 or WP_270477029.1 or WP_118479491.1 | -
trehalose transport via PEP:Pyr PTS | TRHL [extracellular space] + Phosphoenolpyruvate [cytosol] ⇌ Trehalose 6-phosphate [cytosol] + Pyruvate [cytosol] | several | - | WP_270477029.1 or WP_118479491.1 | -
Na+/Proline-L symporter | L-Proline [extracellular space] + Na+ [extracellular space] ⇌ L-Proline [cytosol] + Na+ [cytosol] | several | - | WP_118360204.1 | -
Cadmium-translocating P-type ATPase | Cd2+ [cytosol] + H2O [cytosol] + ATP [cytosol] → Cd2+ [extracellular space] + ADP [cytosol] + Phosphate [cytosol] + H+ [cytosol] | several | 3.6.3.3, 3.6.3.46, 3.A.3.-.- | WP_118478174.1 or WP_270478180.1 or WP_118480103.1 or WP_118753460.1 | -
Cob(1)alamin transport via ABC system (periplasm) | Cbl [extracellular space] + H2O [cytosol] + ATP [cytosol] → Cbl [cytosol] + ADP [cytosol] + Phosphate [cytosol] + H+ [cytosol] | several | 3.6.3.33 | WP_118479744.1 or WP_118479746.1 or WP_119189557.1 | -
ATP phosphohydrolase (glycerol-3-phosphate-importing) | Glycerol-3-phosphate [extracellular space] + H2O [cytosol] + ATP [cytosol] → ADP [cytosol] + Phosphate [cytosol] + H+ [cytosol] + Glycerol-3-phosphate [cytosol] | several | 3.6.3.20, 7.6.2.j | WP_270477661.1 | -
Na+/glutamate symport | L-Glutamate [extracellular space] + Na+ [extracellular space] ⇌ L-Glutamate [cytosol] + Na+ [cytosol] | several | - | WP_188886328.1 or WP_199667432.1 or WP_270478336.1 or WP_118480615.1 | -
GLUt2 | L-Glutamate [extracellular space] + H+ [extracellular space] ⇌ L-Glutamate [cytosol] + H+ [cytosol] | several | - | WP_188886328.1 or WP_199667432.1 or WP_270478336.1 or WP_118480615.1 | -
calcium transport in/out via proton antiporter | Ca2+ [cytosol] + H+ [extracellular space] ⇌ Ca2+ [extracellular space] + H+ [cytosol] | several | 2.A.19.-.- | WP_118760733.1 | -
nonpolar-amino-acid-transporting ATPase | L-Leucine [extracellular space] + H2O [cytosol] + ATP [cytosol] → L-Leucine [cytosol] + ADP [cytosol] + Phosphate [cytosol] + H+ [cytosol] | several | 3.6.3.22 | WP_116704605.1 or WP_270478135.1 or WP_118285663.1 or WP_270478138.1 or WP_117751972.1 | -
Branched chain amino acid:H+ symporter (Leucine) | H+ [extracellular space] + L-Leucine [extracellular space] ⇌ H+ [cytosol] + L-Leucine [cytosol] | several | - | WP_270476830.1 | -
chromate transport out via proton antiport | chromate [cytosol] + H+ [extracellular space] ⇌ chromate [extracellular space] + H+ [cytosol] | several | 2.A.51.-.- | WP_118478866.1 or WP_117751790.1 | -
oligopeptide-transporting ATPase | Cys-Gly [extracellular space] + H2O [cytosol] + ATP [cytosol] → Cys-Gly [cytosol] + ADP [cytosol] + Phosphate [cytosol] + H+ [cytosol] | several | 3.6.3.23, 3.A.1.5.- | WP_270478288.1 or WP_270477145.1 | -
Ammonia transport via diffusion | NH3 [extracellular space] ⇌ NH3 [cytosol] | several | - | WP_270418119.1 | -
arginine/ornithine antiporter (periplasm) | L-Arginine [extracellular space] + Ornithine [cytosol] ⇌ Ornithine [extracellular space] + L-Arginine [cytosol] | several | - | WP_118481135.1 | -
hexanesulfonate transport via ABC system | hexanesulfonate [extracellular space] + H2O [cytosol] + ATP [cytosol] → hexanesulfonate [cytosol] + ADP [cytosol] + Phosphate [cytosol] + H+ [cytosol] | several | - | WP_270476967.1 or WP_117489590.1 | -
potassium irreversible transport via proton symporter | K+ [extracellular space] + H+ [extracellular space] ⇌ K+ [cytosol] + H+ [cytosol] | several | 2.A.37.-.- | WP_118480597.1 or WP_118480595.1 | -
oligopeptide-transporting ATPase | Gly-Met [extracellular space] + H2O [cytosol] + ATP [cytosol] → Gly-Met [cytosol] + ADP [cytosol] + Phosphate [cytosol] + H+ [cytosol] | several | 3.6.3.23, 3.A.1.5.- | WP_270478288.1 or WP_270477145.1 | -
phosphate-transporting ATPase | Phosphate [extracellular space] + H2O [cytosol] + ATP [cytosol] → ADP [cytosol] + 2 Phosphate [cytosol] + H+ [cytosol] | several | 3.6.3.27, 3.A.1.7.-, 7.3.2.1 | WP_118478040.1 or WP_270476866.1 or WP_270477300.1 or WP_270477196.1 or WP_270477195.1 | -
nonpolar-amino-acid-transporting ATPase | L-Methionine [extracellular space] + H2O [cytosol] + ATP [cytosol] → L-Methionine [cytosol] + ADP [cytosol] + Phosphate [cytosol] + H+ [cytosol] | several | 3.6.3.22 | WP_118480579.1 or WP_118360570.1 or ((WP_118284818.1 or WP_118480581.1) and (WP_118479750.1 or WP_118480585.1)) | -
zinc transport via ABC system | Zn2+ [extracellular space] + H2O [cytosol] + ATP [cytosol] → Zn2+ [cytosol] + ADP [cytosol] + Phosphate [cytosol] + H+ [cytosol] | several | 3.A.1.15.-, 7.2.2.s | WP_270478915.1 or WP_118480747.1 or WP_118480745.1 | -
oligopeptide-transporting ATPase | ala-L-asp-L [extracellular space] + H2O [cytosol] + ATP [cytosol] → ala-L-asp-L [cytosol] + ADP [cytosol] + Phosphate [cytosol] + H+ [cytosol] | several | 3.6.3.23, 3.A.1.5.- | WP_270478288.1 or WP_270477145.1 | -
Branched chain amino acid:H+ symporter (Isoleucine) | L-Isoleucine [extracellular space] + H+ [extracellular space] ⇌ H+ [cytosol] + L-Isoleucine [cytosol] | several | - | WP_270476830.1 | -
ethanesulfonate transport via ABC system | ethanesulfonate [extracellular space] + H2O [cytosol] + ATP [cytosol] → ethanesulfonate [cytosol] + ADP [cytosol] + Phosphate [cytosol] + H+ [cytosol] | several | - | WP_270476967.1 or WP_117489590.1 | -
ATP phosphohydrolase (taurine-importing) | Taurine [extracellular space] + H2O [cytosol] + ATP [cytosol] → Taurine [cytosol] + ADP [cytosol] + Phosphate [cytosol] + H+ [cytosol] | several | 3.6.3.36, 3.A.1.17.- | WP_270476967.1 or WP_117489590.1 | -
Gly-Phe ABC transporters | Gly-Phe [extracellular space] + H2O [cytosol] + ATP [cytosol] → ADP [cytosol] + Phosphate [cytosol] + H+ [cytosol] + Gly-Phe [cytosol] | several | 3.A.1.5.- | WP_270478288.1 or WP_270477145.1 | -
spermidine transport via ABC system | Spermidine [extracellular space] + H2O [cytosol] + ATP [cytosol] → Spermidine [cytosol] + ADP [cytosol] + Phosphate [cytosol] + H+ [cytosol] | several | 3.6.3.31 | WP_270477128.1 or WP_270477131.1 or WP_270477126.1 or WP_270477130.1 | -
D-xylose transport in via proton symport | Xylose [extracellular space] + H+ [extracellular space] ⇌ Xylose [cytosol] + H+ [cytosol] | several | - | WP_118361188.1 or WP_270477504.1 | -
D-methionine transport via ABC system | D-Methionine [extracellular space] + H2O [cytosol] + ATP [cytosol] → D-Methionine [cytosol] + ADP [cytosol] + Phosphate [cytosol] + H+ [cytosol] | several | 7.4.2.j | (WP_118284818.1 or WP_118480581.1) and (WP_118479750.1 or WP_118480585.1) | -
Aspartate-H+ symport | L-Aspartate [extracellular space] + H+ [extracellular space] ⇌ L-Aspartate [cytosol] + H+ [cytosol] | several | - | WP_188886328.1 or WP_199667432.1 or WP_270478336.1 or WP_118480615.1 | -
Gly-Cys ABC transporters | Gly-Cys [extracellular space] + H2O [cytosol] + ATP [cytosol] → ADP [cytosol] + Phosphate [cytosol] + H+ [cytosol] + Gly-Cys [cytosol] | several | 3.A.1.5.- | WP_270478288.1 or WP_270477145.1 | -
putrescine transport via ABC system | Putrescine [extracellular space] + H2O [cytosol] + ATP [cytosol] → Putrescine [cytosol] + ADP [cytosol] + Phosphate [cytosol] + H+ [cytosol] | several | 3.6.3.31 | WP_270477128.1 or WP_270477131.1 or WP_270477126.1 or WP_270477130.1 | -
Xanthine ion-coupled transport | XAN [extracellular space] + H+ [extracellular space] ⇌ H+ [cytosol] + XAN [cytosol] | several | 2.A.40.-.- | WP_118753466.1 | -
oligopeptide-transporting ATPase | Gly-Gln [extracellular space] + H2O [cytosol] + ATP [cytosol] → ADP [cytosol] + Phosphate [cytosol] + H+ [cytosol] + Gly-Gln [cytosol] | several | 3.6.3.23, 3.A.1.5.- | WP_270478288.1 or WP_270477145.1 | -
riboflavin transport in via proton symport | Riboflavin [extracellular space] + H+ [extracellular space] ⇌ H+ [cytosol] + Riboflavin [cytosol] | several | - | WP_118480130.1 | -
cytosine transport in via proton symport | Cytosine [extracellular space] + H+ [extracellular space] ⇌ Cytosine [cytosol] + H+ [cytosol] | several | - | WP_118480951.1 | -
glycine transport in via sodium symport (periplasm) | Glycine [extracellular space] + Na+ [extracellular space] ⇌ Glycine [cytosol] + Na+ [cytosol] | several | - | WP_270478958.1 | -
iron (II) transport via diffusion (extracellular to periplasm) | Fe2+ [cytosol] ⇌ Fe2+ [extracellular space] | several | - | WP_270477749.1 or WP_270478971.1 or WP_270478121.1 | -
Maltose-ABC transport | H2O [cytosol] + ATP [cytosol] + Maltose [extracellular space] → ADP [cytosol] + Phosphate [cytosol] + H+ [cytosol] + Maltose [cytosol] | several | 3.6.3.18, 3.6.3.19, 3.A.1.1.- | WP_117751200.1 | -
Isethionate transport via ABC system | Isethionate [extracellular space] + H2O [cytosol] + ATP [cytosol] → Isethionate [cytosol] + ADP [cytosol] + Phosphate [cytosol] + H+ [cytosol] | several | - | WP_270476967.1 or WP_117489590.1 | -
butanesulfonate transport via ABC system | butanesulfonate [extracellular space] + H2O [cytosol] + ATP [cytosol] → butanesulfonate [cytosol] + ADP [cytosol] + Phosphate [cytosol] + H+ [cytosol] | several | - | WP_270476967.1 or WP_117489590.1 | -
Gly-Try ABC transporters | Gly-Tyr [extracellular space] + H2O [cytosol] + ATP [cytosol] → ADP [cytosol] + Phosphate [cytosol] + H+ [cytosol] + Gly-Tyr [cytosol] | several | 3.A.1.5.- | WP_270478288.1 or WP_270477145.1 | -
Proton sodium antiport | H+ [cytosol] + Na+ [extracellular space] ⇌ H+ [extracellular space] + Na+ [cytosol] | several | - | WP_118479947.1 or WP_118481149.1 or WP_118479947.1 or WP_118481149.1 or WP_118760733.1 | -
cobalt (Co+2) transport via diffusion (extracellular to periplasm) | Co2+ [cytosol] ⇌ Co2+ [extracellular space] | several | - | WP_116704996.1 | -
Nitrate reductase (Ubiquinol-8) (periplasm) | Nitrate [cytosol] + 2 H+ [cytosol] + Ubiquinol-8 [cytosol] → Nitrite [cytosol] + H2O [cytosol] + 2 H+ [extracellular space] + Ubiquinone-8 [cytosol] | several | 1.7.99.4 | WP_270478355.1 or WP_270478909.1 | -
Nitrate reductase cytochrome-c type (2 protons translocated) | Cytochrome-C-red [cytosol] + 3 H+ [extracellular space] + Nitrate [cytosol] ⇌ Cytochrome-C-ox [cytosol] + H2O [cytosol] + Nitrite [cytosol] | several | - | WP_270478355.1 or WP_270478909.1 | -
L-methionine S-oxide transport via ABC system | L-Methionine S-oxide [extracellular space] + H2O [cytosol] + ATP [cytosol] → L-Methionine S-oxide [cytosol] + ADP [cytosol] + Phosphate [cytosol] + H+ [cytosol] | several | - | (WP_118284818.1 or WP_118480581.1) and (WP_118479750.1 or WP_118480585.1) | -
Mercury (Hg+2) ABC transporter (periplasm) | Hg2+ [cytosol] + H2O [cytosol] + ATP [cytosol] → Hg2+ [extracellular space] + ADP [cytosol] + Phosphate [cytosol] + H+ [cytosol] | several | - | WP_118478174.1 or WP_270478180.1 or WP_118480103.1 or WP_118753460.1 | -
oligopeptide-transporting ATPase | Ala-Leu [extracellular space] + H2O [cytosol] + ATP [cytosol] → ADP [cytosol] + Phosphate [cytosol] + H+ [cytosol] + Ala-Leu [cytosol] | several | 3.6.3.23, 3.A.1.5.- | WP_270478288.1 or WP_270477145.1 | -
cysteate transport via ABC system | L-Cysteate [extracellular space] + H2O [cytosol] + ATP [cytosol] → L-Cysteate [cytosol] + ADP [cytosol] + Phosphate [cytosol] + H+ [cytosol] | several | - | WP_270476967.1 or WP_117489590.1 | -
oligopeptide-transporting ATPase | gly-asp-L [extracellular space] + H2O [cytosol] + ATP [cytosol] → ADP [cytosol] + Phosphate [cytosol] + H+ [cytosol] + gly-asp-L [cytosol] | several | 3.6.3.23 | WP_270478288.1 or WP_270477145.1 | -
phosphate transport in/out via three Na+ symporter | Phosphate [extracellular space] + 3 Na+ [extracellular space] ⇌ Phosphate [cytosol] + 3 Na+ [cytosol] | several | 2.A.58.-.- | WP_118478622.1 | -
MOPS transport via ABC system | MOPS [extracellular space] + H2O [cytosol] + ATP [cytosol] → MOPS [cytosol] + ADP [cytosol] + Phosphate [cytosol] + H+ [cytosol] | several | - | WP_270476967.1 or WP_117489590.1 | -
monosaccharide-transporting ATPase | D-Ribose [extracellular space] + H2O [cytosol] + ATP [cytosol] → D-Ribose [cytosol] + ADP [cytosol] + Phosphate [cytosol] + H+ [cytosol] | several | 3.6.3.17 | WP_118564717.1 | -
sulfoacetate transport via ABC system | Sulfoacetate [extracellular space] + H2O [cytosol] + ATP [cytosol] → Sulfoacetate [cytosol] + ADP [cytosol] + Phosphate [cytosol] + H+ [cytosol] | several | - | WP_270476967.1 or WP_117489590.1 | -
Dipeptide transport via ABC system (gly-pro-L) | gly-pro-L [extracellular space] + H2O [cytosol] + ATP [cytosol] → ADP [cytosol] + Phosphate [cytosol] + H+ [cytosol] + gly-pro-L [cytosol] | several | 3.A.1.5.- | WP_270478288.1 or WP_270477145.1 | -
sulfate transport in via proton symport | Sulfate [extracellular space] + H+ [extracellular space] ⇌ Sulfate [cytosol] + H+ [cytosol] | several | 2.A.53.-.- | WP_118360975.1 | -
Gly-Leu ABC transporters | Gly-Leu [extracellular space] + H2O [cytosol] + ATP [cytosol] → ADP [cytosol] + Phosphate [cytosol] + H+ [cytosol] + Gly-Leu [cytosol] | several | 3.A.1.5.- | WP_270478288.1 or WP_270477145.1 | -
nonpolar-amino-acid-transporting ATPase | H2O [cytosol] + ATP [cytosol] + L-Isoleucine [extracellular space] → ADP [cytosol] + Phosphate [cytosol] + H+ [cytosol] + L-Isoleucine [cytosol] | several | 3.6.3.22 | WP_116704605.1 or WP_270478135.1 or WP_118285663.1 or WP_270478138.1 or WP_117751972.1 | -
Biotin ABC transporter | BIOT [extracellular space] + H2O [cytosol] + ATP [cytosol] → ADP [cytosol] + Phosphate [cytosol] + H+ [cytosol] + BIOT [cytosol] | several | - | WP_270479054.1 | -
Vitamin ABC transport | Vitamin B12 [extracellular space] + H2O [cytosol] + ATP [cytosol] → Vitamin B12 [cytosol] + ADP [cytosol] + Phosphate [cytosol] + H+ [cytosol] | several | - | WP_118479744.1 or WP_118479746.1 or WP_119189557.1 | -
Dipeptide transport via ABC system (gly-glu) | gly-glu-L [extracellular space] + H2O [cytosol] + ATP [cytosol] → ADP [cytosol] + Phosphate [cytosol] + H+ [cytosol] + gly-glu-L [cytosol] | several | - | WP_270478288.1 or WP_270477145.1 | -
L-valine transport in via proton symport | L-Valine [extracellular space] + H+ [extracellular space] ⇌ H+ [cytosol] + L-Valine [cytosol] | several | - | WP_270476830.1 | -
methanesulfonate transport via ABC system | methanesulfonate [extracellular space] + H2O [cytosol] + ATP [cytosol] → methanesulfonate [cytosol] + ADP [cytosol] + Phosphate [cytosol] + H+ [cytosol] | several | - | WP_270476967.1 or WP_117489590.1 | -
oligopeptide-transporting ATPase | Ala-Gln [extracellular space] + H2O [cytosol] + ATP [cytosol] → ADP [cytosol] + Phosphate [cytosol] + H+ [cytosol] + Ala-Gln [cytosol] | several | 3.6.3.23, 3.A.1.5.- | WP_270478288.1 or WP_270477145.1 | -
Uracil permease | Uracil [extracellular space] + H+ [extracellular space] ⇌ H+ [cytosol] + Uracil [cytosol] | several | 2.A.40.-.- | WP_118481003.1 or WP_118481003.1 or WP_118753466.1 | -
Dipeptide transport via ABC system (met-ala) | met-L-ala-L [extracellular space] + H2O [cytosol] + ATP [cytosol] → ADP [cytosol] + Phosphate [cytosol] + H+ [cytosol] + met-L-ala-L [cytosol] | several | 3.A.1.5.- | WP_270478288.1 or WP_270477145.1 | -
nonpolar-amino-acid-transporting ATPase | H2O [cytosol] + ATP [cytosol] + L-Valine [extracellular space] → ADP [cytosol] + Phosphate [cytosol] + H+ [cytosol] + L-Valine [cytosol] | several | 3.6.3.22 | WP_116704605.1 or WP_270478135.1 or WP_118285663.1 or WP_270478138.1 or WP_117751972.1 | -
Dipeptide transport via ABC system (gly-asn) | gly-asn-L [extracellular space] + H2O [cytosol] + ATP [cytosol] → gly-asn-L [cytosol] + ADP [cytosol] + Phosphate [cytosol] + H+ [cytosol] | several | 3.A.1.5.- | WP_270478288.1 or WP_270477145.1 | -
Potassium uptake | K+ [extracellular space] ⇌ K+ [cytosol] | several | 1.A.1.-.- | WP_158574443.1 | -
oligopeptide-transporting ATPase | Ala-His [extracellular space] + H2O [cytosol] + ATP [cytosol] → ADP [cytosol] + Phosphate [cytosol] + H+ [cytosol] + Ala-His [cytosol] | several | 3.6.3.23, 3.A.1.5.- | WP_270478288.1 or WP_270477145.1 | -
Adenosylcobalamin transport via ABC system (periplasm) | Calomide [extracellular space] + H2O [cytosol] + ATP [cytosol] → ADP [cytosol] + Phosphate [cytosol] + H+ [cytosol] + Calomide [cytosol] | several | 3.6.3.33 | WP_118479744.1 or WP_118479746.1 or WP_119189557.1 | -
H2Ot5 | H2O [cytosol] → H2O [extracellular space] | several | - | - | -
ATP phosphohydrolase (ferric-ion-transporting) | fe3 [extracellular space] + H2O [cytosol] + ATP [cytosol] → fe3 [cytosol] + ADP [cytosol] + Phosphate [cytosol] + H+ [cytosol] | several | 3.6.3.30, 7.2.2.e | - | -
O2 transport via diffusion | O2 [extracellular space] ⇌ O2 [cytosol] | several | - | - | -
CO2 transporter via diffusion | CO2 [extracellular space] ⇌ CO2 [cytosol] | several | - | - | -
AMP transport in/out via proton symport | AMP [extracellular space] + H+ [extracellular space] → AMP [cytosol] + H+ [cytosol] | several | - | - | -
NMN permease (periplasm) | Nicotinamide ribonucleotide [extracellular space] → Nicotinamide ribonucleotide [cytosol] | several | - | - | -
Transport of 7,8-diaminononanoate, extracellular | 7-8-Diaminononanoate [cytosol] + H+ [cytosol] → H+ [extracellular space] + 7-8-Diaminononanoate [extracellular space] | several | - | - | -
Dephospho-CoA transporter | 2 H+ [extracellular space] + Dephospho-CoA [extracellular space] → 2 H+ [cytosol] + Dephospho-CoA [cytosol] | several | - | - | -
dTTP reversible uniport | TTP [extracellular space] → TTP [cytosol] | several | - | - | -
Heme transport via ABC system | H2O [cytosol] + ATP [cytosol] + Heme [extracellular space] → ADP [cytosol] + Phosphate [cytosol] + Heme [cytosol] + H+ [cytosol] | several | - | - | -
Thiamine transporter | H+ [extracellular space] + Thiamin [extracellular space] → H+ [cytosol] + Thiamin [cytosol] | several | - | - | -
L-tryptophan transport in via proton symport | L-Tryptophan [extracellular space] + H+ [extracellular space] → L-Tryptophan [cytosol] + H+ [cytosol] | several | 2.A.3.1.- | - | -
NADP transporter | NADP [extracellular space] → NADP [cytosol] | several | - | - | -
manganese transport in via proton symport | Mn2+ [extracellular space] + H+ [extracellular space] → Mn2+ [cytosol] + H+ [cytosol] | several | 2.A.55.-.- | - | -
Transport of 8-amino-7-oxononanoate, extracellular | H+ [extracellular space] + 8-Amino-7-oxononanoate [extracellular space] → H+ [cytosol] + 8-Amino-7-oxononanoate [cytosol] | several | - | - | -
folate transport via proton simport | H+ [extracellular space] + Folate [extracellular space] → H+ [cytosol] + Folate [cytosol] | several | - | - | -
1,2 diacylglycerol transport via flipping (periplasm to cytoplasm, n-C18:0) | 1,2-Diacyl-sn-glycerol dioctadecanoyl [extracellular space] → 1,2-Diacyl-sn-glycerol dioctadecanoyl [cytosol] | several | - | - | -
Chloride/proton antiport | H+ [cytosol] + 2 Cl- [extracellular space] → H+ [extracellular space] + 2 Cl- [cytosol] | several | - | - | -
TRANS-RXNBWI-115525 | H+ [cytosol] + fe3 [extracellular space] → H+ [extracellular space] + fe3 [cytosol] | several | - | - | -
Copper transport via ABC system | Cu2+ [extracellular space] + H2O [cytosol] + ATP [cytosol] → Cu2+ [cytosol] + ADP [cytosol] + Phosphate [cytosol] + H+ [cytosol] | several | - | WP_118478174.1 or WP_270478180.1 or WP_118480103.1 or WP_118753460.1 | -
Copper-transporting ATPase | H2O [cytosol] + ATP [cytosol] + Cu2+ [cytosol] → ADP [cytosol] + Phosphate [cytosol] + Cu2+ [extracellular space] + H+ [cytosol] | several | 3.6.3.-, 3.6.3.4, 3.A.3.-.- | WP_118478174.1 or WP_270478180.1 or WP_118480103.1 or WP_118753460.1 | -
magnesium transport in/out via permease (no H+) | Mg [cytosol] ⇌ Mg [extracellular space] | several | 1.A.35.-.- | WP_116704996.1 | -
Mg2+-importing ATPase | H2O [cytosol] + ATP [cytosol] + Mg [extracellular space] → ADP [cytosol] + Phosphate [cytosol] + H+ [cytosol] + Mg [cytosol] | several | 3.6.3.2, 7.2.2.m | - | -
magnesium (Mg+2) transport in/out via proton antiport (periplasm) | 2 H+ [cytosol] + Mg [extracellular space] → 2 H+ [extracellular space] + Mg [cytosol] | several | - | - | -
cytochrome-aa oxidase (2 protons translocated) | cytochrome-aa-red [cytosol] + 0.5 O2 [cytosol] + 4 H+ [cytosol] → cytochrome-aa-ox [cytosol] + H2O [cytosol] + 2 H+ [extracellular space] | several | - | - | -
cytochrome-aa reductase (menaquinol: 2 protons) | Menaquinol 8 [cytosol] + cytochrome-aa-ox [cytosol] → 2 H+ [extracellular space] + Menaquinone 8 [cytosol] + cytochrome-aa-red [cytosol] | several | - | - | -

Genes: WP_118564723.1, WP_118284818.1, WP_118480581.1, WP_118479750.1, WP_118480585.1, WP_118478174.1, WP_270478180.1, WP_118480103.1, WP_118753460.1, WP_270478288.1, WP_270477145.1, WP_270477029.1, WP_118479491.1, WP_118360204.1, WP_118479744.1, WP_118479746.1, WP_119189557.1, WP_270477661.1, WP_188886328.1, WP_199667432.1, WP_270478336.1, WP_118480615.1, WP_118760733.1, WP_116704605.1, WP_270478135.1, WP_118285663.1, WP_270478138.1, WP_117751972.1, WP_270476830.1, WP_118478866.1, WP_117751790.1, WP_270418119.1, WP_118481135.1, WP_270476967.1, WP_117489590.1, WP_118480597.1, WP_118480595.1, WP_118478040.1, WP_270476866.1, WP_270477300.1, WP_270477196.1, WP_270477195.1, WP_118480579.1, WP_118360570.1, WP_270478915.1, WP_118480747.1, WP_118480745.1, WP_118729053.1, WP_270477128.1, WP_270477131.1, WP_270477126.1, WP_270477130.1, WP_118361188.1, WP_270477504.1, WP_118753466.1, WP_117489526.1, WP_117489529.1, WP_118478950.1, WP_270477036.1, WP_118480130.1, WP_118480951.1, WP_270478958.1, WP_270477749.1, WP_270478971.1, WP_270478121.1, WP_117751200.1, WP_118479947.1, WP_118481149.1, WP_116704996.1, WP_270478355.1, WP_270478909.1, WP_117489539.1, WP_270418491.1, WP_118478622.1, WP_118564717.1, WP_118360975.1, WP_270479054.1, WP_118481003.1, WP_158574443.1